Path2Models BMID000000140421: Phenylalanine metabolism
Organism: Acidithiobacillus ferrooxidans (strain ATCC 53993)
6 reactions and 6 genes.
The model assigns no subsystems; reactions are grouped by the KEGG pathway of their KEGG reaction, so a group may be only a fragment of its pathway. Arrows are two-way because the pipeline did not curate directions.

reaction | equation | compartment | EC | gene rule | PMID
L-Phenylalanine:2-oxoglutarate aminotransferase | 2-oxoglutarate + L-phenylalanine <-> keto-phenylpyruvate + L-glutamate | intracellular | 2.6.1.1, 2.6.1.24, 2.6.1.42, 2.6.1.5, 2.6.1.57, 2.6.1.58, 2.6.1.60, 2.6.1.7, 2.6.1.9 | Lferr_1020 or Lferr_2651 or Lferr_1687 | -
D-phenylalanine:acceptor oxidoreductase (deaminating) | H2O + D-phenylalanine zwitterion + an oxidized electron acceptor <-> NH4(+) + keto-phenylpyruvate + AH2 | intracellular | 1.4.99.1 | Lferr_0868 | -
L-phenylalanine:NAD+ oxidoreductase (deaminating) | H2O + NAD(+) + L-phenylalanine <-> H(+) + NADH(2-) + NH4(+) + keto-phenylpyruvate | intracellular | 1.4.1.20, 1.4.1.9 | Lferr_1020 or Lferr_1687 or Lferr_2651 | -
acetaldehyde:NAD+ oxidoreductase (CoA-acetylating) | H(+) + NADH(2-) + acetyl-CoA(4-) <-> CoA + acetaldehyde + NAD(+) | intracellular | 1.2.1.10 | MetaCyc_GHE0_1089_MONOMER or MetaCyc_GHE0_1286_MONOMER | -
L-Phenylalanine:oxygen oxidoreductase (deaminating) | H2O + dioxygen + L-phenylalanine <-> NH4(+) + keto-phenylpyruvate + hydrogen peroxide | intracellular | 1.4.3.2 | Lferr_1020 or Lferr_1687 or Lferr_2651 | -
L-phenylalanine:pyruvate aminotransferase | pyruvate + L-phenylalanine <-> keto-phenylpyruvate + L-alanine zwitterion | intracellular | 2.6.1.58 | Lferr_1020 or Lferr_1687 or Lferr_2651 | -